Cardiolipin Biosynthesis CL(12:0/15:0/a-15:0/21:0) (SMP0190456)

Organism: Homo sapiens
Category: Metabolite Pathway / Metabolic

Description
Cardiolipin (CL) is an important component of the inner mitochondrial membrane where it constitutes about 20% of the total lipid composition. It is essential for the optimal function of numerous enzymes that are involved in mitochondrial energy metabolism (Wikipedia). Cardiolipin biosynthesis occurs mainly in the mitochondria, but there also exists an alternative synthesis route for CDP-diacylglycerol that takes place in the endoplasmic reticulum. This second route may supplement this pathway. All membrane-localized enzymes are coloured dark green in the image. First, dihydroxyacetone phosphate (or glycerone phosphate) from glycolysis is used by the cytosolic enzyme glycerol-3-phosphate dehydrogenase [NAD(+)] to synthesize sn-glycerol 3-phosphate. Second, the mitochondrial outer membrane enzyme glycerol-3-phosphate acyltransferase esterifies an acyl-group to the sn-1 position of sn-glycerol 3-phosphate to form 1-acyl-sn-glycerol 3-phosphate (lysophosphatidic acid or LPA). Third, the enzyme 1-acyl-sn-glycerol-3-phosphate acyltransferase converts LPA into phosphatidic acid (PA or 1,2-diacyl-sn-glycerol 3-phosphate) by esterifying an acyl-group to the sn-2 position of the glycerol backbone. PA is then transferred to the inner mitochondrial membrane to continue cardiolipin synthesis. Fourth, magnesium-dependent phosphatidate cytidylyltransferase catalyzes the conversion of PA into CDP-diacylglycerol. Fifth, CDP-diacylglycerol--glycerol-3-phosphate 3-phosphatidyltransferase synthesizes phosphatidylglycerophosphate (PGP). Sixth, phosphatidylglycerophosphatase and protein-tyrosine phosphatase dephosphorylates PGP to form phosphatidylglycerol (PG). Last, cardiolipin synthase catalyzes the synthesis of cardiolipin by transferring a phosphatidyl group from a second CDP-diacylglycerol to PG. It requires a divalent metal cation cofactor.

Proteins
Glycerol-3-phosphate dehydrogenase [NAD(+)], cytoplasmic (GPD1, P21695); 1-Acyl-sn-glycerol-3-phosphate acyltransferase epsilon (AGPAT5, Q9NUQ2); Phosphatidate cytidylyltransferase 2 (CDS2, O95674); CDP-diacylglycerol--glycerol-3-phosphate 3-phosphatidyltransferase, mitochondrial (PGS1, Q32NB8); Phosphatidylglycerophosphatase and protein-tyrosine phosphatase 1 (PTPMT1, Q8WUK0); Cardiolipin synthase (CRLS1, Q9UJA2); Glycerol-3-phosphate acyltransferase

Genes in the diagram
GPAM

Metabolites
CDP-DG(12:0/15:0); Coenzyme A; Cytidine monophosphate; Cytidine triphosphate; Dihydroxyacetone phosphate; Glycerol 3-phosphate; Hydrogen Ion; Lauroyl-CoA; LysoPA(12:0/0:0); NAD; NADH; PA(12:0/15:0); Pentadecanoyl-CoA; PG(16:0/16:0); PGP(12:0/15:0); Phosphate; Pyrophosphate; Water

Reactions among these elements
1. Dihydroxyacetone phosphate + NADH => Glycerol 3-phosphate + NAD; enzyme: Glycerol-3-phosphate dehydrogenase [NAD(+)], cytoplasmic (GPD1)
2. Lauroyl-CoA + Glycerol 3-phosphate => Coenzyme A + LysoPA(12:0/0:0); enzyme: Glycerol-3-phosphate acyltransferase (GPAM), glycerol-3-phosphate acyltransferase

References
PMID 16678169, PMID 21173190, PMID 22409430, PMID 18238778, PMID 24549054, PMID 7772607, PMID 14702039, PMID 17974005